Lysine biosynthesis - Helicobacter pylori OK113
KEGG pathway hpyo00300
Organism: Helicobacter pylori OK113 (Prokaryotes > Bacteria > Campylobacterota > Helicobacter)
Projected from a reference pathway through KEGG orthologs, so not all of it need apply to this organism.
Class: Metabolism > Amino acid metabolism

## Lysine biosynthesis, succinyl-DAP pathway, aspartate => lysine (module M00016, partly present)
1) L-Aspartate => 4-Phospho-L-aspartate. ATP + L-Aspartate <=> ADP + 4-Phospho-L-aspartate (R00480, EC 2.7.2.4). Catalysed by aspartate kinase: lysC (HPOK113_1185).
2) 4-Phospho-L-aspartate => L-Aspartate 4-semialdehyde. L-Aspartate 4-semialdehyde + Orthophosphate + NADP+ <=> 4-Phospho-L-aspartate + NADPH + H+ (R02291, EC 1.2.1.11). Catalysed by aspartate-semialdehyde dehydrogenase: asd (HPOK113_1147).
3) L-Aspartate 4-semialdehyde => (2S,4S)-4-Hydroxy-2,3,4,5-tetrahydrodipicolinate. L-Aspartate 4-semialdehyde + Pyruvate <=> (2S,4S)-4-Hydroxy-2,3,4,5-tetrahydrodipicolinate + H2O (R10147, EC 4.3.3.7). Catalysed by 4-hydroxy-tetrahydrodipicolinate synthase: dapA (HPOK113_0441).
4) (2S,4S)-4-Hydroxy-2,3,4,5-tetrahydrodipicolinate => 2,3,4,5-Tetrahydrodipicolinate. 2,3,4,5-Tetrahydrodipicolinate + NAD+ + H2O <=> (2S,4S)-4-Hydroxy-2,3,4,5-tetrahydrodipicolinate + NADH + H+ (R04198, EC 1.17.1.8). Catalysed by 4-hydroxy-tetrahydrodipicolinate reductase: dapB (HPOK113_0492). Alternatively: 2,3,4,5-Tetrahydrodipicolinate + NADP+ + H2O <=> (2S,4S)-4-Hydroxy-2,3,4,5-tetrahydrodipicolinate + NADPH + H+ (R04199, EC 1.17.1.8). Catalysed by 4-hydroxy-tetrahydrodipicolinate reductase: dapB.
5) 2,3,4,5-Tetrahydrodipicolinate => N-Succinyl-2-L-amino-6-oxoheptanedioate. Succinyl-CoA + 2,3,4,5-Tetrahydrodipicolinate + H2O <=> CoA + N-Succinyl-2-L-amino-6-oxoheptanedioate (R04365, EC 2.3.1.117). Catalysed by 2,3,4,5-tetrahydropyridine-2,6-dicarboxylate N-succinyltransferase: dapD (HPOK113_0642).
6) N-Succinyl-2-L-amino-6-oxoheptanedioate <=> N-Succinyl-LL-2,6-diaminoheptanedioate. Reaction R04475. No gene is listed for this step.
7) N-Succinyl-LL-2,6-diaminoheptanedioate => LL-2,6-Diaminoheptanedioate. N-Succinyl-LL-2,6-diaminoheptanedioate + H2O <=> Succinate + LL-2,6-Diaminoheptanedioate (R02734, EC 3.5.1.18). Catalysed by succinyl-diaminopimelate desuccinylase: dapE (HPOK113_0223).
8) LL-2,6-Diaminoheptanedioate <=> meso-2,6-Diaminoheptanedioate (R02735, EC 5.1.1.7). Catalysed by diaminopimelate epimerase: dapF (HPOK113_0582).
9) meso-2,6-Diaminoheptanedioate => L-Lysine. meso-2,6-Diaminoheptanedioate <=> L-Lysine + CO2 (R00451, EC 4.1.1.20). Catalysed by diaminopimelate decarboxylase: lysA (HPOK113_0299).

## Further reactions
  meso-2,6-Diaminoheptanedioate => UDP-N-acetylmuramoyl-L-alanyl-gamma-D-glutamyl-meso-2,6-diaminopimelate. ATP + UDP-N-acetylmuramoyl-L-alanyl-D-glutamate + meso-2,6-Diaminoheptanedioate <=> ADP + Orthophosphate + UDP-N-acetylmuramoyl-L-alanyl-gamma-D-glutamyl-meso-2,6-diaminopimelate (R02788, EC 6.3.2.13). Catalysed by UDP-N-acetylmuramoyl-L-alanyl-D-glutamate--2,6-diaminopimelate ligase: murE (HPOK113_1407).
  UDP-N-acetylmuramoyl-L-alanyl-gamma-D-glutamyl-meso-2,6-diaminopimelate => UDP-N-acetylmuramoyl-L-alanyl-D-glutamyl-6-carboxy-L-lysyl-D-alanyl-D-alanine. ATP + UDP-N-acetylmuramoyl-L-alanyl-gamma-D-glutamyl-meso-2,6-diaminopimelate + D-Alanyl-D-alanine <=> ADP + Orthophosphate + UDP-N-acetylmuramoyl-L-alanyl-D-glutamyl-6-carboxy-L-lysyl-D-alanyl-D-alanine (R04617, EC 6.3.2.10). Catalysed by UDP-N-acetylmuramoyl-tripeptide--D-alanyl-D-alanine ligase: murF (HPOK113_0748).
  L-Homoserine <=> L-Aspartate 4-semialdehyde. L-Homoserine + NAD+ <=> L-Aspartate 4-semialdehyde + NADH + H+ (R01773, EC 1.1.1.3). Catalysed by homoserine dehydrogenase: hom (HPOK113_0836).
  L-Homoserine <=> L-Aspartate 4-semialdehyde. L-Homoserine + NADP+ <=> L-Aspartate 4-semialdehyde + NADPH + H+ (R01775, EC 1.1.1.3). Catalysed by homoserine dehydrogenase: hom.
